Chlamy_Recon_0_95_unconstrained041409 (ankueken/SCC): Pyruvate metabolism
Organism: an organism or community that the file does not name
20 reactions.
The model file names no subsystems; reactions are grouped by the subsystem or pathway that their identifiers have in BiGG, VMH, KEGG or MetaCyc, so a group may be only a fragment of its pathway.

- Acetaldehyde + CoA + NAD+ <-> Acetyl-CoA + H+ + NADH in the cytoplasm. Acetaldehyde dehydrogenase (acetylating) (EC 1.2.1.10), no gene assigned.
- Acetaldehyde + CoA + NAD+ <-> Acetyl-CoA + H+ + NADH in the chloroplast. Acetaldehyde dehydrogenase (acetylating) (EC 1.2.1.10), no gene assigned.
- Acetyl-CoA + ATP + Bicarbonate -> ADP + H+ + Malonyl-CoA + Phosphate in the chloroplast. Acetyl-CoA carboxylase (EC 6.4.1.2), no gene assigned.
- 3-Methyl-2-oxobutanoate + Acetyl-CoA + H2O -> 3-Carboxy-3-hydroxy-4-methylpentanoate + CoA + H+ in the chloroplast. 2-isopropylmalate synthase (EC 2.3.3.13), no gene assigned.
- CoA + Pyruvate <-> Acetyl-CoA + Formate in the chloroplast. pyruvate formate lyase (EC 2.3.1.54), no gene assigned.
- Acetyl-CoA + Phosphate <-> Acetyl phosphate + CoA in the chloroplast. phosphotransacetylase (EC 2.3.1.8), no gene assigned.
- Acetate + ATP <-> Acetyl phosphate + ADP in the chloroplast. acetate kinase, chloroplast (EC 2.7.2.1, 2.7.2.15), no gene assigned.
- Acetyl phosphate + H2O -> Acetate + H+ + Phosphate in the chloroplast. Acylphosphatase (EC 3.6.1.7), no gene assigned.
- Acetate + ATP <-> Acetyl phosphate + ADP in the mitochondrion. acetate kinase, mitochondrial (EC 2.7.2.1, 2.7.2.15), no gene assigned.
- Acetyl-CoA + Phosphate <-> Acetyl phosphate + CoA in the mitochondrion. phosphotransacetylase, mitochondrial (EC 2.3.1.8), no gene assigned.
- Acetate + ATP + CoA -> Acetyl-CoA + AMP + Diphosphate in the cytoplasm. acetyl-CoA synthetase (EC 6.2.1.1), no gene assigned.
- Acetaldehyde + H+ + NADPH -> Ethanol + NADP+ in the chloroplast. alcohol dehydrogenase (ethanol, NADP), chloroplast (EC 1.1.1.1, 1.1.1.184, 1.1.1.2), no gene assigned.
- H2O + (R)-S-Lactoylglutathione -> Reduced glutathione + H+ + D_Lactate in the mitochondrion. Hydroxyacylglutathione hydrolase (EC 3.1.2.6), no gene assigned.
- 2 Ferricytochrome c + D_Lactate -> 2 Ferrocytochrome c + 2 H+ + Pyruvate in the mitochondrion. D-lactate dehydrogenase (cytochrome), no gene assigned.
- D_Lactate + NAD+ <-> H+ + NADH + Pyruvate in the mitochondrion. D-lactate dehydrogenase (EC 1.1.1.28), no gene assigned.
- CoA + Pyruvate <-> Acetyl-CoA + Formate in the mitochondrion. Formate C-acetyltransferase, mitochondrial (EC 2.3.1.54), no gene assigned.
- Acetyl-CoA + 2 NADH -> CoA + Ethanol + 2 NAD+ in the mitochondrion. acetaldehyde-CoA dehydrogenase, no gene assigned.
- 2 Ferricytochrome c + L-Lactate -> 2 Ferrocytochrome c + 2 H+ + Pyruvate in the mitochondrion. L-lactate dehydrogenase (cytochrome), no gene assigned.
- L-Lactate + NAD+ <-> H+ + NADH + Pyruvate in the chloroplast. L-lactate dehydrogenase (EC 1.1.1.27), no gene assigned.
- 2-(alpha-Hydroxyethyl)thiamine diphosphate + Lipoamide -> S-Acetyldihydrolipoamide + Thiamine diphosphate in the mitochondrion. Pyruvate dehydrogenase (lipoamide), mitochondrial irreversible (EC 1.2.4.1), no gene assigned.